AGORA2 Escherichia coli DEC1E: Bile acid metabolism
Organism: Escherichia coli DEC1E
6 reactions and 2 genes.

1. 7-alpha-hydroxysteroid dehydrogenase
   Cholate + NAD+ <=> 3alpha,12alpha-Dihydroxy-7-oxo-5beta-cholanate + H+ + NADH  (cytosol)

2. 7-alpha hydroxysteroid dehydrogenase, NAD+ dependent, cholate specific, periplasmatic
   Cholate [periplasm] + NAD+ [cytosol] <=> 3alpha,12alpha-Dihydroxy-7-oxo-5beta-cholanate [periplasm] + H+ [cytosol] + NADH [cytosol]

3. 7-alpha hydroxysteroid dehydrogenase, NAD+ dependent, chenodeoxycholate specific, periplasmatic
   chenodeoxycholate [periplasm] + NAD+ [cytosol] <=> 7-Dehydrochenodeoxycholate [periplasm] + H+ [cytosol] + NADH [cytosol]

4. Glycodeoxycholate hydrolysis by bile salt hydrolase (EC 3.5.1.24), periplasmatic
   Glycodeoxycholic Acid + H2O => deoxycholic acid + Glycine + H+  (periplasm)

5. rxn03289
   3alpha,7alpha,12alpha,24-Tetrahydroxy-5beta-cholestanoyl-CoA + NAD+ <=> 3alpha,7alpha,12alpha-trihydroxy-24-oxo-5beta-cholestan-26-oyl-CoA(4-) + H+ + NADH  (cytosol)
   Genes: BF02_RS10630 or BF02_RS02975

6. Taurodeoxycholate hydrolysis by bile salt hydrolase (EC 3.5.1.24), periplasmatic
   H2O + Taurodeoxycholic acid => deoxycholic acid + Taurine  (periplasm)

Genes: BF02_RS10630, BF02_RS02975